One subsystem of AGORA2 Salmonella enterica subsp enterica serovar Enteritidis str 648901 39 2, a genome-scale metabolic model of Salmonella enterica subsp enterica serovar Enteritidis str 648901 39 2, version 2.01: 28 reactions and 59 genes.

- 2-(alpha-D-Mannosyl)-3-phosphoglycerate + H2O ⇌ H+ + 2(alpha-D-Mannosyl)-D-glycerate + phosphate in the cytosol. alpha-D-mannosyl-3-phosphoglycerate phosphohydrolase, encoded by WP_001676813.1.
- ATP + Erythritol ⇌ ADP + D-Erythritol 4-phosphate in the cytosol. ATP:erythritol 4-phosphotransferase, encoded by SEEE1616_RS27160 or WP_000136809.1.
- beta-D-fructofuranose 2,6-bisphosphate(4-) + H2O → D-Fructose 6-phosphate + phosphate in the cytosol. Fructose-2, 6-Bisphosphate 2-Phosphatase (EC 3.1.3.46), encoded by SEEE1616_RS31790 or SEEE1616_RS40990 or SEEE1616_RS47990 or SEEE1616_RS27245.
- ADP + D-Fructose 6-phosphate ⇌ AMP + D-Fructose 1,6-bisphosphate + H+ in the cytosol. ADP:D-fructose-6-phosphate 1-phosphotransferase, encoded by WP_000350272.1 or WP_000844728.1 or SEEE1616_RS29990 or SEEE1616_RS35430 or WP_001520529.1.
- D-Mannitol 1-phosphate + NAD+ ⇌ D-Fructose 6-phosphate + H+ + NADH in the cytosol. mannitol-1-phosphate 5-dehydrogenase (EC 1.1.1.17), encoded by (SEEE1616_RS31120 or WP_016699080.1) or (WP_016699080.1 or SEEE1616_RS31120).
- D-Mannose 6-phosphate ⇌ D-Fructose 6-phosphate in the cytosol. Mannose-6-Phosphate Isomerase (EC 5.3.1.8), encoded by WP_001170622.1 or SEEE1616_RS43310 or SEEE1616_RS43210 or SEEE1616_RS43560 or SEEE1616_RS38085.
- NAD+ + D-Sorbitol 6-phosphate ⇌ D-Fructose 6-phosphate + H+ + NADH in the cytosol. sorbitol-6-phosphate dehydrogenase (EC 1.1.1.140), encoded by SEEE1616_RS27875 or SEEE1616_RS27875.
- L-fucose ⇌ L-fuculose in the cytosol. L-fucose isomerase (EC 5.3.1.25), encoded by SEEE1616_RS37075 or WP_000724134.1.
- ATP + L-fuculose → ADP + L-Fuculose 1-phosphate + H+ in the cytosol. L-fuculokinase (EC 2.7.1.51), encoded by SEEE1616_RS37070 or WP_000806786.1.
- L-Fuculose 1-phosphate ⇌ Dihydroxyacetone phosphate + (S)-lactaldehyde in the cytosol. L-fuculose 1-phosphate aldolase (EC 4.1.2.17), encoded by SEEE1616_RS37085 or SEEE1616_RS35745.
- D-Fructose 1-phosphate ⇌ Dihydroxyacetone phosphate + D-Glyceraldehyde in the cytosol. D-Fructose 1-Phosphate D-Glyceraldehyde-3-Phosphate-Lyase (EC 4.1.2.13), encoded by SEEE1616_RS36625.
- L-Rhamnulose 1-phosphate ⇌ Dihydroxyacetone phosphate + (S)-lactaldehyde in the cytosol. Rhamnulose-1-phosphate aldolase (EC 4.1.2.19), encoded by SEEE1616_RS43690 or WP_001179690.1.
- ATP + D-Glyceraldehyde → ADP + Glyceraldehyde 3-phosphate + H+ in the cytosol. Triokinase (EC 2.7.1.28), encoded by SEEE1616_RS37155 or SEEE1616_RS26435 or WP_000706485.1 or WP_000706370.1 or WP_000706327.1 or SEEE1616_RS29320.
- ATP + L-fucose → ADP + L-Fucose 1-phosphate + H+ in the cytosol. Fucokinase (EC 2.7.1.52), encoded by WP_000091249.1 or SEEE1616_RS37890.
- GDP + H+ + D-Mannose 1-phosphate → GDP-alpha-D-mannose(2-) + phosphate in the cytosol. Mannose-1-Phosphate Guanylyltransferase (GDP) (EC 2.7.7.22), encoded by (SEEE1616_RS43310 or SEEE1616_RS43210) or (SEEE1616_RS43310 or SEEE1616_RS43210).
- GDP-alpha-D-mannose(2-) → GDP-4-dehydro-6-deoxy-alpha-D-mannose(2-) + H2O in the cytosol. GDP-D-Mannose Dehydratase (EC 4.2.1.47), encoded by SEEE1616_RS43325 or WP_000048160.1.
- GDP-4-dehydro-6-deoxy-alpha-D-mannose(2-) + H+ + NADPH → GDP-L-fucose(2-) + NADP+ in the cytosol. GDP-L-Fucose Synthase (EC 1.1.1.271), encoded by SEEE1616_RS43320.
- H2O + mannotriose (beta-1,4) ⇌ D-Galactose + Melibiose in the cytosol. Alpha-galactosidase (EC 3.2.1.22), encoded by SEEE1616_RS45905.
- D-Mannitol + NAD+ ⇌ H+ + D-Mannose + NADH in the cytosol. mannitol:NAD+ 1-oxidoreductase, encoded by WP_000965537.1.
- ATP + D-Mannose → ADP + H+ + D-Mannose 6-phosphate in the cytosol. Hexokinase (D-Mannose:ATP) (EC 2.7.1.1, 2.7.1.7), no gene assigned.
- D-Mannose 1-phosphate ⇌ D-Mannose 6-phosphate in the cytosol. Phosphomannomutase (EC 5.4.2.8), encoded by SEEE1616_RS43305 or WP_001103643.1 or SEEE1616_RS43205.
- L-Rhamnose ⇌ L-Rhamnulose in the cytosol. L-rhamnose isomerase (EC 5.3.1.14), encoded by (SEEE1616_RS43685 or WP_000211478.1) or (WP_000211478.1 or SEEE1616_RS43685).
- ATP + L-Rhamnulose → ADP + H+ + L-Rhamnulose 1-phosphate in the cytosol. rhamnulokinase (EC 2.7.1.5), encoded by WP_000143967.1 or SEEE1616_RS43680.
- NAD+ + D-glucitol → D-Fructose + H+ + NADH in the cytosol. D-Sorbitol Dehydrogenase (D-Fructose Producing) (EC 1.1.1.14, 1.1.1.15), no gene assigned.
- ATP + D-Fructose → ADP + D-Fructose 6-phosphate + H+ in the cytosol. Hexokinase (D-Fructose:ATP) (EC 2.7.1.1, 2.7.1.4), encoded by WP_001219273.1 or SEEE1616_RS43580.
- ATP + D-Fructose → ADP + D-Fructose 1-phosphate + H+ in the cytosol. Ketohexokinase (EC 2.7.1.3), encoded by SEEE1616_RS42330.
- D-glucose ⇌ D-Fructose in the cytosol. xylose isomerase (EC 5.3.1.5), encoded by (WP_001149563.1 or SEEE1616_RS30995) or (SEEE1616_RS46280 or WP_000790036.1).
- H2O + NAD+ + Salicylaldehyde ⇌ 2 H+ + NADH + Salicylic acid, o-Hydroxybenzoic acid in the cytosol. salicylaldehyde:NAD+ oxidoreductase, encoded by SEEE1616_RS33490 or WP_001289141.1 or WP_000799940.1.

Genes: WP_000350272.1, WP_000844728.1, SEEE1616_RS29990, SEEE1616_RS35430, WP_001520529.1, WP_001676813.1, SEEE1616_RS27160, WP_000136809.1, SEEE1616_RS36625, SEEE1616_RS31790, SEEE1616_RS40990, SEEE1616_RS47990, SEEE1616_RS27245, SEEE1616_RS37075, WP_000724134.1, SEEE1616_RS37070, WP_000806786.1, SEEE1616_RS37085, SEEE1616_RS35745, WP_000091249.1, SEEE1616_RS37890, SEEE1616_RS43320, SEEE1616_RS43325, WP_000048160.1, WP_001219273.1, SEEE1616_RS43580, SEEE1616_RS42330, SEEE1616_RS31120, WP_016699080.1, SEEE1616_RS43310, SEEE1616_RS43210, WP_001170622.1, SEEE1616_RS43560, SEEE1616_RS38085, SEEE1616_RS45905, WP_000965537.1, SEEE1616_RS43305, WP_001103643.1, SEEE1616_RS43205, SEEE1616_RS43685, WP_000211478.1, WP_000143967.1, SEEE1616_RS43680, SEEE1616_RS43690, WP_001179690.1, SEEE1616_RS27875, SEEE1616_RS33490, WP_001289141.1, WP_000799940.1, SEEE1616_RS37155, SEEE1616_RS26435, WP_000706485.1, WP_000706370.1, WP_000706327.1, SEEE1616_RS29320, WP_001149563.1, SEEE1616_RS30995, SEEE1616_RS46280, WP_000790036.1

Subsystem: Fructose and mannose metabolism